Phosphonate and phosphinate metabolism in Corynebacterium pseudotuberculosis (strain C231)
Subsystem of Path2Models BMID000000142536, a genome-scale metabolic model of Corynebacterium pseudotuberculosis (strain C231). It holds 2 reactions and 2 genes.
The model assigns no subsystems; reactions are grouped by the KEGG pathway of their KEGG reaction, so a group may be only a fragment of its pathway. Arrows are two-way because the pipeline did not curate directions.

- H2O + hydrogen phosphonatoacetate(2-) <=> H(+) + acetate + phosphate in the intracellular. Phosphonoacetate phosphonohydrolase (EC 3.11.1.2), encoded by CpC231_0748.
- H(+) + CoA + N-acetyl demethylphosphinothricin <=> acetyl-CoA(4-) + demethyl-phosphinothricin in the intracellular. acetyl-CoA:demethylphosphinothricin N-acetyltransferase (EC 2.3.1.-), encoded by CpC231_0734.

Genes: CpC231_0748, CpC231_0734